Path2Models BMID000000140683: Retinol metabolism
Organism: Gordonia polyisoprenivorans (strain DSM 44266 / VH2)
3 reactions and 11 genes.
The model assigns no subsystems; reactions are grouped by the KEGG pathway of their KEGG reaction, so a group may be only a fragment of its pathway. Arrows are two-way because the pipeline did not curate directions.

1. retinol:NAD+ oxidoreductase, EC 1.1.1.1, 1.1.1.105
   H(+) + NADH(2-) + retinal ⇌ all-trans-retinol + NAD(+)  (intracellular)
   Genes: GPOL_RS14495 or GPOL_RS17070 or GPOL_RS17215 or GPOL_RS18470 or GPOL_RS20870 or GPOL_RS24520

2. retinol: NADP+ oxidoreductase, EC 1.1.1.-, 1.1.1.105, 1.1.1.300
   H(+) + retinal + NADPH ⇌ all-trans-retinol + NADP(+)  (intracellular)
   Genes: GPOL_RS14495 or GPOL_RS17070 or GPOL_RS17215 or GPOL_RS18470 or GPOL_RS20870 or GPOL_RS24520 or MetaCyc_GJWY_2495_MONOMER

3. retinyl-palmitate palmitohydrolase, EC 3.1.1.-, 3.1.1.1, 3.1.1.13, 3.1.1.21, 3.1.1.3, 3.1.1.64
   H2O + all-trans-retinyl palmitate ⇌ H(+) + palmitate + all-trans-retinol  (intracellular)
   Genes: MetaCyc_GJWY_1007_MONOMER or MetaCyc_GJWY_2185_MONOMER or MetaCyc_GJWY_984_MONOMER or MetaCyc_GJWY_1623_MONOMER